A KEGG organism pathway
Organism: Histophilus somni 129PT (Prokaryotes > Bacteria > other Gammaproteobacteria > Histophilus)
Derived from the reference map by orthology, which does not show that the pathway is active here.

## Reactions
dTDP-glucose => dTDP-4-oxo-6-deoxy-D-glucose. dTDP-glucose <=> dTDP-4-oxo-6-deoxy-D-glucose + H2O (R06513, EC 4.2.1.46). Catalysed by dTDP-glucose 4,6-dehydratase: rmlB (HS_0707).
1D-myo-Inositol 3-phosphate => myo-Inositol. 1D-myo-Inositol 3-phosphate + H2O <=> myo-Inositol + Orthophosphate (R01187, EC 3.1.3.25). Catalysed by myo-inositol-1(or 4)-monophosphatase: suhB (HS_0278).
myo-Inositol => 2,4,6/3,5-Pentahydroxycyclohexanone. myo-Inositol + NAD+ <=> 2,4,6/3,5-Pentahydroxycyclohexanone + NADH + H+ (R01183, EC 1.1.1.18). Catalysed by myo-inositol 2-dehydrogenase / D-chiro-inositol 1-dehydrogenase: iolG (HS_1576).

This pathway is Streptomycin biosynthesis - Histophilus somni 129PT.
KEGG pathway hso00521
Class: Metabolism > Biosynthesis of other secondary metabolites

Streptomycin is an aminocyclitol-aminoglycoside antibiotic produced by Streptomyces griseus. Streptomycin consists of aminocyclitol (streptidine), 6-deoxyhexose (streptose), and N-methyl-L-glucosamine moieties, which are formed by independent biosynthetic pathways. All of the moieties are derived from D-glucose. The streptidine moiety is synthesized via myo-inositol, which is then oxidized at C-1 and transaminated to give scyllo-inosamine. After phosphorylation, the compound is transamidinated by arginine. The same procedure is repeated at the C-3 position. The streptose moiety is made from D-glucose via a dTDP-glucose pathway. The exact biosynthetic route for the N-methyl-L-glucosamine moiety is unknown, though the biosynthetic gene cluster have been proposed.
